Cardiolipin Biosynthesis CL(a-15:0/21:0/i-22:0/25:0) (SMP0253002)

Organism: Homo sapiens
Category: Metabolite Pathway / Metabolic

Description:
Cardiolipin (CL) is an important component of the inner mitochondrial membrane where it constitutes about 20% of the total lipid composition. It is essential for the optimal function of numerous enzymes that are involved in mitochondrial energy metabolism (Wikipedia). Cardiolipin biosynthesis occurs mainly in the mitochondria, but there also exists an alternative synthesis route for CDP-diacylglycerol that takes place in the endoplasmic reticulum. This second route may supplement this pathway. All membrane-localized enzymes are coloured dark green in the image. First, dihydroxyacetone phosphate (or glycerone phosphate) from glycolysis is used by the cytosolic enzyme glycerol-3-phosphate dehydrogenase [NAD(+)] to synthesize sn-glycerol 3-phosphate. Second, the mitochondrial outer membrane enzyme glycerol-3-phosphate acyltransferase esterifies an acyl-group to the sn-1 position of sn-glycerol 3-phosphate to form 1-acyl-sn-glycerol 3-phosphate (lysophosphatidic acid or LPA). Third, the enzyme 1-acyl-sn-glycerol-3-phosphate acyltransferase converts LPA into phosphatidic acid (PA or 1,2-diacyl-sn-glycerol 3-phosphate) by esterifying an acyl-group to the sn-2 position of the glycerol backbone. PA is then transferred to the inner mitochondrial membrane to continue cardiolipin synthesis. Fourth, magnesium-dependent phosphatidate cytidylyltransferase catalyzes the conversion of PA into CDP-diacylglycerol. Fifth, CDP-diacylglycerol--glycerol-3-phosphate 3-phosphatidyltransferase synthesizes phosphatidylglycerophosphate (PGP). Sixth, phosphatidylglycerophosphatase and protein-tyrosine phosphatase dephosphorylates PGP to form phosphatidylglycerol (PG). Last, cardiolipin synthase catalyzes the synthesis of cardiolipin by transferring a phosphatidyl group from a second CDP-diacylglycerol to PG. It requires a divalent metal cation cofactor.

References:
PMID 16678169, PMID 21173190, PMID 22409430, PMID 18238778, PMID 24549054, PMID 7772607, PMID 14702039, PMID 17974005